Fatty acid elongation in Clostridium difficile (strain CD196)
Subsystem of Path2Models BMID000000140775, a genome-scale metabolic model of Clostridium difficile (strain CD196). It holds 3 reactions and 5 genes.
The model assigns no subsystems; reactions are grouped by the KEGG pathway of their KEGG reaction, so a group may be only a fragment of its pathway. Arrows are two-way because the pipeline did not curate directions.

- CoA + 3-oxohexanoyl-CoA <=> acetyl-CoA(4-) + butanoyl-CoA in the intracellular. butanoyl-CoA:acetyl-CoA C-butanoyltransferase (EC 2.3.1.155, 2.3.1.16, 2.3.1.9), encoded by CD196_0936 or CD196_2517 or CD196_2758.
- H(+) + NADPH + trans-hex-2-enoyl-CoA <=> NADP(+) + hexanoyl-CoA in the intracellular. trans-Hex-2-enoyl-CoA reductase (EC 1.3.1.38, 1.3.1.8), encoded by CD196_0384 or CD196_0931.
- H2O + palmitoyl-CoA <=> H(+) + palmitate + CoA in the intracellular. Palmitoyl-CoA hydrolase (EC 3.1.2.2, 3.1.2.22), no gene assigned.